Pathway: Fluorobenzoate degradation - Klebsiella pneumoniae KCTC 2242
KEGG pathway kpo00364
Organism: Klebsiella pneumoniae KCTC 2242 (Prokaryotes > Bacteria > Enterobacteria > Klebsiella)
Genes are placed on KEGG's reference pathway by orthology. The organism may not use every step.
Only part of this genome's gene assignments is listed here.
Class: Metabolism > Xenobiotics biodegradation and metabolism

[Reactions]
  2-Fluorobenzoate => 2-Fluorocyclohexadiene-cis,cis-1,2-diol-1-carboxylate. 2-Fluorobenzoate + NADH + H+ + Oxygen <=> 2-Fluorocyclohexadiene-cis,cis-1,2-diol-1-carboxylate + NAD+ (R08100, EC 1.14.12.10). Catalysed by benzoate/toluate 1,2-dioxygenase subunit alpha: KPN2242_12280; benzoate/toluate 1,2-dioxygenase subunit beta: KPN2242_12275; benzoate/toluate 1,2-dioxygenase reductase component: KPN2242_12270.
  2-Fluorobenzoate => 6-Fluorocyclohexadiene-cis,cis-1,2-diol-1-carboxylate. 2-Fluorobenzoate + NADH + H+ + Oxygen <=> 6-Fluorocyclohexadiene-cis,cis-1,2-diol-1-carboxylate + NAD+ (R08101, EC 1.14.12.10). Catalysed by benzoate/toluate 1,2-dioxygenase subunit alpha: KPN2242_12280; benzoate/toluate 1,2-dioxygenase subunit beta: KPN2242_12275; benzoate/toluate 1,2-dioxygenase reductase component: KPN2242_12270.
  3-Fluorocatechol => 2-Fluoro-cis,cis-muconate. 3-Fluorocatechol + Oxygen <=> 2-Fluoro-cis,cis-muconate (R08114, EC 1.13.11.1). Catalysed by catechol 1,2-dioxygenase: KPN2242_12285.
  5-Fluoromuconolactone => 2-Maleylacetate. 5-Fluoromuconolactone + H2O <=> 2-Maleylacetate + Hydrofluoric acid (R08120, EC 3.1.1.45). Catalysed by carboxymethylenebutenolidase: KPN2242_24630.
  4-Fluorocatechol => 3-Fluoro-cis,cis-muconate. 4-Fluorocatechol + Oxygen <=> 3-Fluoro-cis,cis-muconate (R08115, EC 1.13.11.1). Catalysed by catechol 1,2-dioxygenase: KPN2242_12285.
  3-Fluoro-cis,cis-muconate <=> 4-Fluoromuconolactone (R08116, EC 5.5.1.1). Catalysed by muconate cycloisomerase: KPN2242_12295.
  4-Fluoromuconolactone => 2-Maleylacetate. 4-Fluoromuconolactone + H2O <=> 2-Maleylacetate + Hydrofluoric acid (R08121, EC 3.1.1.45). Catalysed by carboxymethylenebutenolidase: KPN2242_24630.
  3-Fluorobenzoate => 3-Fluorocyclohexadiene-cis,cis-1,2-diol-1-carboxylate. 3-Fluorobenzoate + NADH + Oxygen + H+ <=> 3-Fluorocyclohexadiene-cis,cis-1,2-diol-1-carboxylate + NAD+ (R08108, EC 1.14.12.10). Catalysed by benzoate/toluate 1,2-dioxygenase subunit alpha: KPN2242_12280; benzoate/toluate 1,2-dioxygenase subunit beta: KPN2242_12275; benzoate/toluate 1,2-dioxygenase reductase component: KPN2242_12270.
  3-Fluorocyclohexadiene-cis,cis-1,2-diol-1-carboxylate => 3-Fluorocatechol. 3-Fluorocyclohexadiene-cis,cis-1,2-diol-1-carboxylate + NAD+ <=> 3-Fluorocatechol + NADH + CO2 + H+ (R08111, EC 1.3.1.25). Catalysed by dihydroxycyclohexadiene carboxylate dehydrogenase: benD (KPN2242_12265).
  3-Fluorobenzoate => 5-Fluorocyclohexadiene-cis,cis-1,2-diol-1-carboxylate. 3-Fluorobenzoate + NADH + H+ + Oxygen <=> 5-Fluorocyclohexadiene-cis,cis-1,2-diol-1-carboxylate + NAD+ (R08109, EC 1.14.12.10). Catalysed by benzoate/toluate 1,2-dioxygenase subunit alpha: KPN2242_12280; benzoate/toluate 1,2-dioxygenase subunit beta: KPN2242_12275; benzoate/toluate 1,2-dioxygenase reductase component: KPN2242_12270.
  5-Fluorocyclohexadiene-cis,cis-1,2-diol-1-carboxylate => 4-Fluorocatechol. 5-Fluorocyclohexadiene-cis,cis-1,2-diol-1-carboxylate + NAD+ <=> 4-Fluorocatechol + NADH + CO2 + H+ (R08112, EC 1.3.1.25). Catalysed by dihydroxycyclohexadiene carboxylate dehydrogenase: benD.
  4-Fluorobenzoate => 4-Fluorocyclohexadiene-cis,cis-1,2-diol-1-carboxylate. 4-Fluorobenzoate + NADH + H+ + Oxygen <=> 4-Fluorocyclohexadiene-cis,cis-1,2-diol-1-carboxylate + NAD+ (R08110, EC 1.14.12.10). Catalysed by benzoate/toluate 1,2-dioxygenase subunit alpha: KPN2242_12280; benzoate/toluate 1,2-dioxygenase subunit beta: KPN2242_12275; benzoate/toluate 1,2-dioxygenase reductase component: KPN2242_12270.
  4-Fluorocyclohexadiene-cis,cis-1,2-diol-1-carboxylate => 4-Fluorocatechol. 4-Fluorocyclohexadiene-cis,cis-1,2-diol-1-carboxylate + NAD+ <=> 4-Fluorocatechol + NADH + CO2 + H+ (R08113, EC 1.3.1.25). Catalysed by dihydroxycyclohexadiene carboxylate dehydrogenase: benD.
